A KEGG organism pathway
Organism: Micrococcus porci (Prokaryotes > Bacteria > Actinomycetota > Micrococcus)
The steps and any description are KEGG's general ones. This genome's genes are matched to them by orthology.

[Reaction sequence 1]
1) Pyruvate => (S)-2-Acetolactate. (S)-2-Acetolactate + CO2 <=> 2 Pyruvate (R00226, EC 2.2.1.6). Catalysed by acetolactate synthase I/II/III large subunit: KW076_02845, KW076_08820, KW076_10020, KW076_12245; acetolactate synthase I/III small subunit: ilvN (KW076_10015).
2) (S)-2-Acetolactate <=> 3-Hydroxy-3-methyl-2-oxobutanoic acid (R05071, EC 1.1.1.86). Catalysed by ketol-acid reductoisomerase: ilvC (KW076_10010).
3) 3-Hydroxy-3-methyl-2-oxobutanoic acid => (R)-2,3-Dihydroxy-3-methylbutanoate. (R)-2,3-Dihydroxy-3-methylbutanoate + NADP+ <=> 3-Hydroxy-3-methyl-2-oxobutanoic acid + NADPH + H+ (R04440, EC 1.1.1.86). Catalysed by ketol-acid reductoisomerase: ilvC.
- Alternative to steps 2-3: (S)-2-Acetolactate => (R)-2,3-Dihydroxy-3-methylbutanoate. (R)-2,3-Dihydroxy-3-methylbutanoate + NADP+ <=> (S)-2-Acetolactate + NADPH + H+ (R04439, EC 1.1.1.86). Catalysed by ketol-acid reductoisomerase: ilvC.
4) (R)-2,3-Dihydroxy-3-methylbutanoate => 3-Methyl-2-oxobutanoic acid. (R)-2,3-Dihydroxy-3-methylbutanoate <=> 3-Methyl-2-oxobutanoic acid + H2O (R04441, EC 4.2.1.9). Catalysed by dihydroxy-acid dehydratase: ilvD (KW076_10025).
5) 3-Methyl-2-oxobutanoic acid <=> L-Valine. L-Valine + 2-Oxoglutarate <=> 3-Methyl-2-oxobutanoic acid + L-Glutamate (R01214, EC 2.6.1.42). Catalysed by branched-chain amino acid aminotransferase: KW076_09990.
6) New starting compound: 2-Oxobutanoate => (S)-2-Aceto-2-hydroxybutanoate. Pyruvate + 2-Oxobutanoate <=> (S)-2-Aceto-2-hydroxybutanoate + CO2 (R08648, EC 2.2.1.6). Catalysed by acetolactate synthase I/II/III large subunit: KW076_02845, KW076_08820, KW076_10020, KW076_12245; acetolactate synthase I/III small subunit: ilvN.
7) (S)-2-Aceto-2-hydroxybutanoate <=> (R)-3-Hydroxy-3-methyl-2-oxopentanoate (R05069, EC 1.1.1.86). Catalysed by ketol-acid reductoisomerase: ilvC.
8) (R)-3-Hydroxy-3-methyl-2-oxopentanoate => (R)-2,3-Dihydroxy-3-methylpentanoate. (R)-2,3-Dihydroxy-3-methylpentanoate + NADP+ <=> (R)-3-Hydroxy-3-methyl-2-oxopentanoate + NADPH + H+ (R05068, EC 1.1.1.86). Catalysed by ketol-acid reductoisomerase: ilvC.
9) (R)-2,3-Dihydroxy-3-methylpentanoate => (S)-3-Methyl-2-oxopentanoic acid. (R)-2,3-Dihydroxy-3-methylpentanoate <=> (S)-3-Methyl-2-oxopentanoic acid + H2O (R05070, EC 4.2.1.9). Catalysed by dihydroxy-acid dehydratase: ilvD.
10) (S)-3-Methyl-2-oxopentanoic acid <=> L-Isoleucine. L-Isoleucine + 2-Oxoglutarate <=> (S)-3-Methyl-2-oxopentanoic acid + L-Glutamate (R02199, EC 2.6.1.42). Catalysed by branched-chain amino acid aminotransferase: KW076_09990.

[Reaction sequence 2]
1) L-Aspartate => 4-Phospho-L-aspartate. ATP + L-Aspartate <=> ADP + 4-Phospho-L-aspartate (R00480, EC 2.7.2.4). Catalysed by aspartate kinase: KW076_00590.
2) 4-Phospho-L-aspartate => L-Aspartate 4-semialdehyde. L-Aspartate 4-semialdehyde + Orthophosphate + NADP+ <=> 4-Phospho-L-aspartate + NADPH + H+ (R02291, EC 1.2.1.11). Catalysed by aspartate-semialdehyde dehydrogenase: asd (KW076_05275).
3) L-Aspartate 4-semialdehyde => (2S,4S)-4-Hydroxy-2,3,4,5-tetrahydrodipicolinate. L-Aspartate 4-semialdehyde + Pyruvate <=> (2S,4S)-4-Hydroxy-2,3,4,5-tetrahydrodipicolinate + H2O (R10147, EC 4.3.3.7). Catalysed by 4-hydroxy-tetrahydrodipicolinate synthase: dapA (KW076_10715).
4) (2S,4S)-4-Hydroxy-2,3,4,5-tetrahydrodipicolinate => 2,3,4,5-Tetrahydrodipicolinate. 2,3,4,5-Tetrahydrodipicolinate + NAD+ + H2O <=> (2S,4S)-4-Hydroxy-2,3,4,5-tetrahydrodipicolinate + NADH + H+ (R04198, EC 1.17.1.8). Catalysed by 4-hydroxy-tetrahydrodipicolinate reductase: dapB (KW076_10725). Alternatively: 2,3,4,5-Tetrahydrodipicolinate + NADP+ + H2O <=> (2S,4S)-4-Hydroxy-2,3,4,5-tetrahydrodipicolinate + NADPH + H+ (R04199, EC 1.17.1.8). Catalysed by 4-hydroxy-tetrahydrodipicolinate reductase: dapB.
5) 2,3,4,5-Tetrahydrodipicolinate => N-Succinyl-2-L-amino-6-oxoheptanedioate. Succinyl-CoA + 2,3,4,5-Tetrahydrodipicolinate + H2O <=> CoA + N-Succinyl-2-L-amino-6-oxoheptanedioate (R04365, EC 2.3.1.117). Catalysed by 2,3,4,5-tetrahydropyridine-2,6-dicarboxylate N-succinyltransferase: dapD (KW076_06330).
6) N-Succinyl-2-L-amino-6-oxoheptanedioate => N-Succinyl-LL-2,6-diaminoheptanedioate. N-Succinyl-LL-2,6-diaminoheptanedioate + 2-Oxoglutarate <=> N-Succinyl-2-L-amino-6-oxoheptanedioate + L-Glutamate (R04475, EC 2.6.1.17). Catalysed by acetylornithine/N-succinyldiaminopimelate aminotransferase: KW076_06900; N-succinyldiaminopimelate aminotransferase: KW076_09830.
7) N-Succinyl-LL-2,6-diaminoheptanedioate => LL-2,6-Diaminoheptanedioate. N-Succinyl-LL-2,6-diaminoheptanedioate + H2O <=> Succinate + LL-2,6-Diaminoheptanedioate (R02734, EC 3.5.1.18). Catalysed by succinyl-diaminopimelate desuccinylase: dapE (KW076_06335).
8) LL-2,6-Diaminoheptanedioate <=> meso-2,6-Diaminoheptanedioate (R02735, EC 5.1.1.7). Catalysed by diaminopimelate epimerase: dapF (KW076_10665).
9) meso-2,6-Diaminoheptanedioate => L-Lysine. meso-2,6-Diaminoheptanedioate <=> L-Lysine + CO2 (R00451, EC 4.1.1.20). Catalysed by diaminopimelate decarboxylase: lysA (KW076_10275).

[Reaction sequence 3]
1) 5-Phospho-alpha-D-ribose 1-diphosphate => 1-(5-Phospho-D-ribosyl)-ATP. 1-(5-Phospho-D-ribosyl)-ATP + Diphosphate <=> ATP + 5-Phospho-alpha-D-ribose 1-diphosphate (R01071, EC 2.4.2.17). Catalysed by ATP phosphoribosyltransferase: hisG (KW076_08575).
2) 1-(5-Phospho-D-ribosyl)-ATP => Phosphoribosyl-AMP. 1-(5-Phospho-D-ribosyl)-ATP + H2O <=> Phosphoribosyl-AMP + Diphosphate (R04035, EC 3.6.1.31). Catalysed by phosphoribosyl-ATP pyrophosphohydrolase: KW076_08580.
3) Phosphoribosyl-AMP => 5-(5-Phospho-D-ribosylaminoformimino)-1-(5-phosphoribosyl)-imidazole-4-carboxamide. Phosphoribosyl-AMP + H2O <=> 5-(5-Phospho-D-ribosylaminoformimino)-1-(5-phosphoribosyl)-imidazole-4-carboxamide (R04037, EC 3.5.4.19). Catalysed by phosphoribosyl-AMP cyclohydrolase: hisI (KW076_08565).
4) 5-(5-Phospho-D-ribosylaminoformimino)-1-(5-phosphoribosyl)-imidazole-4-carboxamide <=> N-(5'-Phospho-D-1'-ribulosylformimino)-5-amino-1-(5''-phospho-D-ribosyl)-4-imidazolecarboxamide (R04640, EC 5.3.1.16). Catalysed by phosphoribosyl isomerase A: priA (KW076_10600).
5) N-(5'-Phospho-D-1'-ribulosylformimino)-5-amino-1-(5''-phospho-D-ribosyl)-4-imidazolecarboxamide => D-erythro-1-(Imidazol-4-yl)glycerol 3-phosphate. N-(5'-Phospho-D-1'-ribulosylformimino)-5-amino-1-(5''-phospho-D-ribosyl)-4-imidazolecarboxamide + L-Glutamine <=> D-erythro-1-(Imidazol-4-yl)glycerol 3-phosphate + 1-(5'-Phosphoribosyl)-5-amino-4-imidazolecarboxamide + L-Glutamate (R04558, EC 4.3.2.10). Catalysed by imidazole glycerol-phosphate synthase subunit HisF: hisF (KW076_08570); imidazole glycerol-phosphate synthase subunit HisH: hisH (KW076_10610).
6) D-erythro-1-(Imidazol-4-yl)glycerol 3-phosphate => 3-(Imidazol-4-yl)-2-oxopropyl phosphate. D-erythro-1-(Imidazol-4-yl)glycerol 3-phosphate <=> 3-(Imidazol-4-yl)-2-oxopropyl phosphate + H2O (R03457, EC 4.2.1.19). Catalysed by imidazoleglycerol-phosphate dehydratase: hisB (KW076_10615).
7) 3-(Imidazol-4-yl)-2-oxopropyl phosphate => L-Histidinol phosphate. L-Histidinol phosphate + 2-Oxoglutarate <=> 3-(Imidazol-4-yl)-2-oxopropyl phosphate + L-Glutamate (R03243, EC 2.6.1.9). Catalysed by histidinol-phosphate aminotransferase: KW076_03905, KW076_10620.
8) L-Histidinol phosphate => L-Histidinol. L-Histidinol phosphate + H2O <=> L-Histidinol + Orthophosphate (R03013, EC 3.1.3.15). Catalysed by histidinol-phosphatase: hisN (KW076_10435).
9) L-Histidinol => L-Histidinal. L-Histidinol + NAD+ <=> L-Histidinal + NADH + H+ (R03012, EC 1.1.1.23). Catalysed by histidinol dehydrogenase: hisD (KW076_04400).
10) L-Histidinal => L-Histidine. L-Histidinal + H2O + NAD+ <=> L-Histidine + NADH + H+ (R01163, EC 1.1.1.23). Catalysed by histidinol dehydrogenase: hisD.

[Reaction sequence 4]
1) Glycerone phosphate <=> D-Glyceraldehyde 3-phosphate. D-Glyceraldehyde 3-phosphate <=> Glycerone phosphate (R01015, EC 5.3.1.1). Catalysed by triosephosphate isomerase (TIM): tpiA (KW076_08345).
2) D-Glyceraldehyde 3-phosphate <=> 3-Phospho-D-glyceroyl phosphate. D-Glyceraldehyde 3-phosphate + Orthophosphate + NAD+ <=> 3-Phospho-D-glyceroyl phosphate + NADH + H+ (R01061, EC 1.2.1.12, 1.2.1.59). Catalysed by glyceraldehyde 3-phosphate dehydrogenase (phosphorylating): gap (KW076_08355), KW076_09520; glyceraldehyde-3-phosphate dehydrogenase (NAD(P)+) (phosphorylating): KW076_11020. Alternatively: D-Glyceraldehyde 3-phosphate + Orthophosphate + NADP+ <=> 3-Phospho-D-glyceroyl phosphate + NADPH + H+ (R01063, EC 1.2.1.59). Catalysed by glyceraldehyde-3-phosphate dehydrogenase (NAD(P)+) (phosphorylating): KW076_11020.
3) 3-Phospho-D-glyceroyl phosphate <=> 3-Phospho-D-glycerate. ATP + 3-Phospho-D-glycerate <=> ADP + 3-Phospho-D-glyceroyl phosphate (R01512, EC 2.7.2.3). Catalysed by phosphoglycerate kinase: KW076_08350.
4) 3-Phospho-D-glycerate <=> 2-Phospho-D-glycerate. 2-Phospho-D-glycerate <=> 3-Phospho-D-glycerate (R01518, EC 5.4.2.11). Catalysed by 2,3-bisphosphoglycerate-dependent phosphoglycerate mutase: KW076_00070, KW076_03450.
5) 2-Phospho-D-glycerate <=> Phosphoenolpyruvate. 2-Phospho-D-glycerate <=> Phosphoenolpyruvate + H2O (R00658, EC 4.2.1.11). Catalysed by enolase 1/2/3: eno (KW076_03430), eno (KW076_11920).
6) Phosphoenolpyruvate => Pyruvate. ATP + Pyruvate <=> ADP + Phosphoenolpyruvate (R00200, EC 2.7.1.40). Catalysed by pyruvate kinase: KW076_06410, pyk (KW076_08515).

[Reaction sequence 5]
1) L-Aspartate => 4-Phospho-L-aspartate. Reaction R00480 (KW076_00590), as in step 1 of reaction sequence 2.
2) 4-Phospho-L-aspartate => L-Aspartate 4-semialdehyde. Reaction R02291 (asd), as in step 2 of reaction sequence 2.
3) L-Aspartate 4-semialdehyde => L-Homoserine. L-Homoserine + NAD+ <=> L-Aspartate 4-semialdehyde + NADH + H+ (R01773, EC 1.1.1.3). Catalysed by homoserine dehydrogenase: KW076_10270. Alternatively: L-Homoserine + NADP+ <=> L-Aspartate 4-semialdehyde + NADPH + H+ (R01775, EC 1.1.1.3). Catalysed by homoserine dehydrogenase: KW076_10270.
4) L-Homoserine => O-Phospho-L-homoserine. ATP + L-Homoserine <=> ADP + O-Phospho-L-homoserine (R01771, EC 2.7.1.39). Catalysed by homoserine kinase: thrB (KW076_10260).
5) O-Phospho-L-homoserine => L-Threonine. O-Phospho-L-homoserine + H2O <=> L-Threonine + Orthophosphate (R01466, EC 4.2.3.1). Catalysed by threonine synthase: thrC (KW076_10265).

[Reaction sequence 6]
1) L-Glutamate => N-Acetyl-L-glutamate. Acetyl-CoA + L-Glutamate <=> CoA + N-Acetyl-L-glutamate (R00259, EC 2.3.1.1). Catalysed by amino-acid N-acetyltransferase: KW076_01175; glutamate N-acetyltransferase / amino-acid N-acetyltransferase: argJ (KW076_06890).
2) N-Acetyl-L-glutamate => N-Acetyl-L-glutamate 5-phosphate. ATP + N-Acetyl-L-glutamate <=> ADP + N-Acetyl-L-glutamate 5-phosphate (R02649, EC 2.7.2.8). Catalysed by acetylglutamate kinase: argB (KW076_06895).
3) N-Acetyl-L-glutamate 5-phosphate => N-Acetyl-L-glutamate 5-semialdehyde. N-Acetyl-L-glutamate 5-semialdehyde + Orthophosphate + NADP+ <=> N-Acetyl-L-glutamate 5-phosphate + NADPH + H+ (R03443, EC 1.2.1.38). Catalysed by N-acetyl-gamma-glutamyl-phosphate reductase: argC (KW076_06885).
4) N-Acetyl-L-glutamate 5-semialdehyde => N-Acetylornithine. N-Acetylornithine + 2-Oxoglutarate <=> N-Acetyl-L-glutamate 5-semialdehyde + L-Glutamate (R02283, EC 2.6.1.11). Catalysed by acetylornithine/N-succinyldiaminopimelate aminotransferase: KW076_06900.
5) N-Acetylornithine => L-Ornithine. N-Acetylornithine + L-Glutamate <=> L-Ornithine + N-Acetyl-L-glutamate (R02282, EC 2.3.1.35). Catalysed by glutamate N-acetyltransferase / amino-acid N-acetyltransferase: argJ.

[Reaction sequence 7]
1) D-Fructose 6-phosphate + D-Glyceraldehyde 3-phosphate <=> D-Erythrose 4-phosphate + D-Xylulose 5-phosphate (R01067, EC 2.2.1.1). Catalysed by transketolase: tkt (KW076_08315).
2) D-Erythrose 4-phosphate + D-Fructose 6-phosphate <=> Sedoheptulose 7-phosphate + D-Glyceraldehyde 3-phosphate. Sedoheptulose 7-phosphate + D-Glyceraldehyde 3-phosphate <=> D-Erythrose 4-phosphate + D-Fructose 6-phosphate (R08575, EC 2.2.1.2). Catalysed by transaldolase: tal (KW076_08320).
3) Sedoheptulose 7-phosphate + D-Glyceraldehyde 3-phosphate <=> D-Ribose 5-phosphate + D-Xylulose 5-phosphate (R01641, EC 2.2.1.1). Catalysed by transketolase: tkt.
4) D-Xylulose 5-phosphate <=> D-Ribulose 5-phosphate. D-Ribulose 5-phosphate <=> D-Xylulose 5-phosphate (R01529, EC 5.1.3.1). Catalysed by ribulose-phosphate 3-epimerase: rpe (KW076_08620).
5) D-Ribulose 5-phosphate <=> D-Ribose 5-phosphate. D-Ribose 5-phosphate <=> D-Ribulose 5-phosphate (R01056, EC 5.3.1.6). Catalysed by ribose 5-phosphate isomerase B: KW076_09370.

[Reaction sequence 8]
1) 3-Phospho-D-glycerate <=> 3-Phosphonooxypyruvate. 3-Phospho-D-glycerate + NAD+ <=> 3-Phosphonooxypyruvate + NADH + H+ (R01513, EC 1.1.1.95). Catalysed by D-3-phosphoglycerate dehydrogenase / 2-oxoglutarate reductase: serA (KW076_10005).
2) 3-Phosphonooxypyruvate <=> O-Phospho-L-serine. O-Phospho-L-serine + 2-Oxoglutarate <=> 3-Phosphonooxypyruvate + L-Glutamate (R04173, EC 2.6.1.52). Catalysed by phosphoserine aminotransferase: serC (KW076_12310).
3) O-Phospho-L-serine => L-Serine. O-Phospho-L-serine + H2O <=> L-Serine + Orthophosphate (R00582, EC 3.1.3.3). Catalysed by phosphoserine phosphatase: serB (KW076_08230); phosphoserine phosphatase: KW076_09090.

[Reaction sequence 9]
1) Oxaloacetate + Acetyl-CoA => Citrate. Citrate + CoA <=> Acetyl-CoA + H2O + Oxaloacetate (R00351, EC 2.3.3.1, 2.3.3.5). Catalysed by citrate synthase: KW076_06325; 2-methylcitrate synthase: KW076_06995.
2) Citrate => Isocitrate. Citrate <=> cis-Aconitate + H2O (R01325, EC 4.2.1.3). Catalysed by aconitate hydratase A / 2-methylisocitrate dehydratase: acnA (KW076_07510). Then: Isocitrate <=> cis-Aconitate + H2O (R01900, EC 4.2.1.3). Catalysed by aconitate hydratase A / 2-methylisocitrate dehydratase: acnA. Alternatively: Citrate <=> Isocitrate (R01324, EC 4.2.1.3). Catalysed by aconitate hydratase A / 2-methylisocitrate dehydratase: acnA.
3) Isocitrate => 2-Oxoglutarate. Isocitrate + NADP+ <=> Oxalosuccinate + NADPH + H+ (R01899, EC 1.1.1.42). Catalysed by isocitrate dehydrogenase: KW076_12135. Then: Oxalosuccinate <=> 2-Oxoglutarate + CO2 (R00268, EC 1.1.1.42). Catalysed by isocitrate dehydrogenase: KW076_12135. Alternatively: Isocitrate + NADP+ <=> 2-Oxoglutarate + CO2 + NADPH + H+ (R00267, EC 1.1.1.42). Catalysed by isocitrate dehydrogenase: KW076_12135.

[Reaction sequence 10]
1) L-Glutamate => L-Glutamyl 5-phosphate. ATP + L-Glutamate <=> ADP + L-Glutamyl 5-phosphate (R00239, EC 2.7.2.11). Catalysed by glutamate 5-kinase: proB (KW076_09120).
2) L-Glutamyl 5-phosphate => L-Glutamate 5-semialdehyde. L-Glutamate 5-semialdehyde + Orthophosphate + NADP+ <=> L-Glutamyl 5-phosphate + NADPH + H+ (R03313, EC 1.2.1.41). Catalysed by glutamate-5-semialdehyde dehydrogenase: KW076_09115.
3) L-Glutamate 5-semialdehyde => (S)-1-Pyrroline-5-carboxylate. L-Glutamate 5-semialdehyde <=> (S)-1-Pyrroline-5-carboxylate + H2O (R03314). Non-enzymatic.
4) (S)-1-Pyrroline-5-carboxylate => L-Proline. L-Proline + NADP+ <=> (S)-1-Pyrroline-5-carboxylate + NADPH + H+ (R01251, EC 1.5.1.2). Catalysed by pyrroline-5-carboxylate reductase: proC (KW076_04985).

[Reaction sequence 11]
1) Carbamoyl phosphate + L-Ornithine => L-Citrulline. Carbamoyl phosphate + L-Ornithine <=> Orthophosphate + L-Citrulline (R01398, EC 2.1.3.3). Catalysed by ornithine carbamoyltransferase: argF (KW076_06905).
2) L-Citrulline + L-Aspartate => N-(L-Arginino)succinate. ATP + L-Citrulline + L-Aspartate <=> AMP + Diphosphate + N-(L-Arginino)succinate (R01954, EC 6.3.4.5). Catalysed by argininosuccinate synthase: KW076_06925.
3) N-(L-Arginino)succinate => L-Arginine + Fumarate. N-(L-Arginino)succinate <=> Fumarate + L-Arginine (R01086, EC 4.3.2.1). Catalysed by argininosuccinate lyase: argH (KW076_06930).

[Reaction sequence 12]
1) L-Serine => O-Acetyl-L-serine. L-Serine + Acetyl-CoA <=> O-Acetyl-L-serine + CoA (R00586, EC 2.3.1.30). Catalysed by serine O-acetyltransferase: cysE (KW076_09565).
2) O-Acetyl-L-serine + Hydrogen sulfide => L-Cysteine. O-Acetyl-L-serine + Hydrogen sulfide <=> L-Cysteine + Acetate (R00897, EC 2.5.1.47). Catalysed by cysteine synthase: cysK (KW076_09560).

[Reaction sequence 13]
1) L-Serine + L-Homocysteine => L-Cystathionine. L-Serine + L-Homocysteine <=> L-Cystathionine + H2O (R01290, EC 4.2.1.22). Catalysed by cystathionine beta-synthase: KW076_05220.
2) L-Cystathionine => L-Cysteine. L-Cystathionine + H2O <=> L-Cysteine + Ammonia + 2-Oxobutanoate (R01001, EC 4.4.1.1). Catalysed by cystathionine gamma-lyase: KW076_02215.

[Reaction sequence 14 (genes listed for only part of it)]
1) L-Aspartate => 4-Phospho-L-aspartate. Reaction R00480 (KW076_00590), as in step 1 of reaction sequence 2.
2) 4-Phospho-L-aspartate => L-Aspartate 4-semialdehyde. Reaction R02291 (asd), as in step 2 of reaction sequence 2.
3) L-Aspartate 4-semialdehyde => L-Homoserine. Reaction R01773 (KW076_10270), as in step 3 of reaction sequence 5. Alternatively: Reaction R01775 (KW076_10270), as in step 3 of reaction sequence 5.
4) L-Homoserine => O-Succinyl-L-homoserine. Succinyl-CoA + L-Homoserine <=> CoA + O-Succinyl-L-homoserine (R01777, EC 2.3.1.46). Catalysed by homoserine O-acetyltransferase/O-succinyltransferase: KW076_11340.
5) O-Succinyl-L-homoserine => L-Cystathionine. O-Succinyl-L-homoserine + L-Cysteine <=> L-Cystathionine + Succinate (R03260, EC 2.5.1.48). Catalysed by cystathionine gamma-synthase: KW076_03060, KW076_05225.
6) From the product of step 3: L-Homoserine => O-Phospho-L-homoserine. Reaction R01771 (thrB), as in step 4 of reaction sequence 5.
7) O-Phospho-L-homoserine => L-Cystathionine. Reaction R13363. No gene is listed for this step.
8) L-Cystathionine => L-Homocysteine. Reaction R01286. No gene is listed for this step.
9) L-Homocysteine => L-Methionine. 5-Methyltetrahydropteroyltri-L-glutamate + L-Homocysteine <=> Tetrahydropteroyltri-L-glutamate + L-Methionine (R04405, EC 2.1.1.14). Catalysed by 5-methyltetrahydropteroyltriglutamate--homocysteine methyltransferase: KW076_03070.

[Reaction sequence 15 (genes listed for only part of it)]
1) Phosphoenolpyruvate + D-Erythrose 4-phosphate => 2-Dehydro-3-deoxy-D-arabino-heptonate 7-phosphate. Phosphoenolpyruvate + D-Erythrose 4-phosphate + H2O <=> 2-Dehydro-3-deoxy-D-arabino-heptonate 7-phosphate + Orthophosphate (R01826, EC 2.5.1.54). Catalysed by 3-deoxy-7-phosphoheptulonate synthase: KW076_07135.
2) 2-Dehydro-3-deoxy-D-arabino-heptonate 7-phosphate => 3-Dehydroquinate. 2-Dehydro-3-deoxy-D-arabino-heptonate 7-phosphate <=> 3-Dehydroquinate + Orthophosphate (R03083, EC 4.2.3.4). Catalysed by 3-dehydroquinate synthase: aroB (KW076_07725).
3) 3-Dehydroquinate => 3-Dehydroshikimate. 3-Dehydroquinate <=> 3-Dehydroshikimate + H2O (R03084, EC 4.2.1.10). Catalysed by 3-dehydroquinate dehydratase II: aroQ (KW076_02940).
4) 3-Dehydroshikimate => Shikimate. Reaction R02413. No gene is listed for this step.
5) Shikimate => Shikimate 3-phosphate. ATP + Shikimate <=> ADP + Shikimate 3-phosphate (R02412, EC 2.7.1.71). Catalysed by shikimate kinase: KW076_07720.
6) Shikimate 3-phosphate => 5-O-(1-Carboxyvinyl)-3-phosphoshikimate. Phosphoenolpyruvate + Shikimate 3-phosphate <=> Orthophosphate + 5-O-(1-Carboxyvinyl)-3-phosphoshikimate (R03460, EC 2.5.1.19). Catalysed by 3-phosphoshikimate 1-carboxyvinyltransferase: aroA (KW076_10425).
7) 5-O-(1-Carboxyvinyl)-3-phosphoshikimate => Chorismate. 5-O-(1-Carboxyvinyl)-3-phosphoshikimate <=> Chorismate + Orthophosphate (R01714, EC 4.2.3.5). Catalysed by chorismate synthase: aroC (KW076_07715).

[Reaction sequence 16]
1) Chorismate => Anthranilate. Chorismate + Ammonia <=> Anthranilate + Pyruvate + H2O (R00985, EC 4.1.3.27). Catalysed by anthranilate synthase component I: KW076_08560. Alternatively: Chorismate + L-Glutamine <=> Anthranilate + Pyruvate + L-Glutamate (R00986, EC 4.1.3.27). Catalysed by anthranilate synthase component I: KW076_08560.
2) Anthranilate => N-(5-Phospho-D-ribosyl)anthranilate. N-(5-Phospho-D-ribosyl)anthranilate + Diphosphate <=> Anthranilate + 5-Phospho-alpha-D-ribose 1-diphosphate (R01073, EC 2.4.2.18). Catalysed by anthranilate phosphoribosyltransferase: trpD (KW076_07980).
3) N-(5-Phospho-D-ribosyl)anthranilate <=> 1-(2-Carboxyphenylamino)-1-deoxy-D-ribulose 5-phosphate (R03509, EC 5.3.1.24). Catalysed by phosphoribosyl isomerase A: priA.
4) 1-(2-Carboxyphenylamino)-1-deoxy-D-ribulose 5-phosphate => Indoleglycerol phosphate. 1-(2-Carboxyphenylamino)-1-deoxy-D-ribulose 5-phosphate <=> Indoleglycerol phosphate + CO2 + H2O (R03508, EC 4.1.1.48). Catalysed by indole-3-glycerol phosphate synthase: trpC (KW076_08545).
5) Indoleglycerol phosphate => L-Tryptophan. L-Serine + Indoleglycerol phosphate <=> L-Tryptophan + D-Glyceraldehyde 3-phosphate + H2O (R02722, EC 4.2.1.20). Catalysed by tryptophan synthase alpha chain: trpA (KW076_08535); tryptophan synthase beta chain: trpB (KW076_02315), trpB (KW076_08540).

[Reaction sequence 17]
1) Chorismate <=> Prephenate (R01715, EC 5.4.99.5). Catalysed by chorismate mutase: KW076_06690.
2) Prephenate => Phenylpyruvate. Prephenate <=> Phenylpyruvate + H2O + CO2 (R01373, EC 4.2.1.51). Catalysed by prephenate dehydratase: pheA (KW076_01375).
3) Phenylpyruvate => L-Phenylalanine. L-Phenylalanine + 2-Oxoglutarate <=> Phenylpyruvate + L-Glutamate (R00694, EC 2.6.1.1, 2.6.1.9). Catalysed by aspartate aminotransferase: KW076_05375; histidinol-phosphate aminotransferase: KW076_03905, KW076_10620.

[Reaction sequence 18]
1) Chorismate => Prephenate. Reaction R01715 (KW076_06690), as in step 1 of reaction sequence 17.
2) Prephenate => 3-(4-Hydroxyphenyl)pyruvate. Prephenate + NAD+ <=> 3-(4-Hydroxyphenyl)pyruvate + CO2 + NADH + H+ (R01728, EC 1.3.1.12). Catalysed by prephenate dehydrogenase: KW076_07050.
3) 3-(4-Hydroxyphenyl)pyruvate => L-Tyrosine. L-Tyrosine + 2-Oxoglutarate <=> 3-(4-Hydroxyphenyl)pyruvate + L-Glutamate (R00734, EC 2.6.1.1, 2.6.1.9). Catalysed by aspartate aminotransferase: KW076_05375; histidinol-phosphate aminotransferase: KW076_03905, KW076_10620.

[Reaction sequence 19 (genes listed for only part of it)]
1) Pyruvate => (R)-2-Methylmalate. Reaction R07399. No gene is listed for this step.
2) (R)-2-Methylmalate => 2-Methylmaleate. (R)-2-Methylmalate <=> 2-Methylmaleate + H2O (R03896, EC 4.2.1.35). Catalysed by 3-isopropylmalate/(R)-2-methylmalate dehydratase large subunit: leuC (KW076_09885); 3-isopropylmalate/(R)-2-methylmalate dehydratase small subunit: leuD (KW076_09880).
3) 2-Methylmaleate => D-erythro-3-Methylmalate. 2-Methylmaleate + H2O <=> D-erythro-3-Methylmalate (R03898, EC 4.2.1.35). Catalysed by 3-isopropylmalate/(R)-2-methylmalate dehydratase large subunit: leuC; 3-isopropylmalate/(R)-2-methylmalate dehydratase small subunit: leuD.
4) D-erythro-3-Methylmalate => 2-Oxobutanoate. 2-Oxobutanoate + CO2 + NADH + H+ <=> D-erythro-3-Methylmalate + NAD+ (R00994, EC 1.1.1.85). Catalysed by 3-isopropylmalate dehydrogenase: KW076_09995.

[Reaction sequence 20 (genes listed for only part of it)]
1) D-Ribulose 5-phosphate + Formaldehyde <=> D-arabino-Hex-3-ulose 6-phosphate. Reaction R05338. No gene is listed for this step.
2) D-arabino-Hex-3-ulose 6-phosphate <=> D-Fructose 6-phosphate. Reaction R05339. No gene is listed for this step.
3) D-Fructose 6-phosphate <=> D-Fructose 1,6-bisphosphate. ATP + D-Fructose 6-phosphate <=> ADP + D-Fructose 1,6-bisphosphate (R00756, EC 2.7.1.11). Catalysed by ATP-dependent phosphofructokinase / diphosphate-dependent phosphofructokinase: KW076_05350.
4) D-Fructose 1,6-bisphosphate <=> D-Glyceraldehyde 3-phosphate. D-Fructose 1,6-bisphosphate <=> Glycerone phosphate + D-Glyceraldehyde 3-phosphate (R01068, EC 4.1.2.13). Catalysed by fructose-bisphosphate aldolase, class II: fbaA (KW076_00875).

[Further reactions]
- L-Threonine => 2-Oxobutanoate. L-Threonine <=> 2-Oxobutanoate + Ammonia (R00996, EC 4.3.1.19). Catalysed by threonine dehydratase: ilvA (KW076_11875).
- L-Methionine => S-Adenosyl-L-methionine. Orthophosphate + Diphosphate + S-Adenosyl-L-methionine <=> ATP + L-Methionine + H2O (R00177, EC 2.5.1.6). Catalysed by S-adenosylmethionine synthetase: metK (KW076_07795).
- L-Arogenate => L-Phenylalanine. L-Arogenate <=> L-Phenylalanine + H2O + CO2 (R00691, EC 4.2.1.51). Catalysed by prephenate dehydratase: pheA.
- D-Ribose 5-phosphate => 5-Phospho-alpha-D-ribose 1-diphosphate. ATP + D-Ribose 5-phosphate <=> AMP + 5-Phospho-alpha-D-ribose 1-diphosphate (R01049, EC 2.7.6.1). Catalysed by ribose-phosphate pyrophosphokinase: KW076_11680.
- Pyruvate => Oxaloacetate. ATP + Pyruvate + HCO3- <=> ADP + Orthophosphate + Oxaloacetate (R00344, EC 6.4.1.1). Catalysed by pyruvate carboxylase: KW076_07105.
- 3-Methyl-2-oxobutanoic acid => alpha-Isopropylmalate. alpha-Isopropylmalate + CoA <=> Acetyl-CoA + 3-Methyl-2-oxobutanoic acid + H2O (R01213, EC 2.3.3.13). Catalysed by 2-isopropylmalate synthase: leuA (KW076_07905).
- alpha-Isopropylmalate => (2R,3S)-3-Isopropylmalate. (2R,3S)-3-Isopropylmalate <=> alpha-Isopropylmalate (R10170, EC 4.2.1.33). Catalysed by 3-isopropylmalate/(R)-2-methylmalate dehydratase large subunit: leuC; 3-isopropylmalate/(R)-2-methylmalate dehydratase small subunit: leuD.
- (2R,3S)-3-Isopropylmalate => 4-Methyl-2-oxopentanoate. (2R,3S)-3-Isopropylmalate + NAD+ <=> 4-Methyl-2-oxopentanoate + CO2 + NADH + H+ (R10052, EC 1.1.1.85). Catalysed by 3-isopropylmalate dehydrogenase: KW076_09995.
- L-Aspartate <=> Oxaloacetate. L-Aspartate + 2-Oxoglutarate <=> Oxaloacetate + L-Glutamate (R00355, EC 2.6.1.1). Catalysed by aspartate aminotransferase: KW076_05375.
- L-Glutamate => L-Glutamine. ATP + L-Glutamate + Ammonia <=> ADP + Orthophosphate + L-Glutamine (R00253, EC 6.3.1.2). Catalysed by glutamine synthetase: KW076_07300, glnA (KW076_07315).
- L-Glutamine => L-Glutamate. 2 L-Glutamate + NADP+ <=> L-Glutamine + 2-Oxoglutarate + NADPH + H+ (R00114, EC 1.4.1.13). Catalysed by glutamate synthase (NADPH) large chain: gltB (KW076_08525); glutamate synthase (NADPH) small chain: KW076_08520.
- L-Threonine <=> Glycine. L-Threonine <=> Glycine + Acetaldehyde (R00751, EC 4.1.2.48). Catalysed by threonine aldolase: KW076_07560.
- Glycine <=> L-Serine. 5,10-Methylenetetrahydrofolate + Glycine + H2O <=> Tetrahydrofolate + L-Serine (R00945, EC 2.1.2.1). Catalysed by glycine hydroxymethyltransferase: KW076_12065.
- L-Serine => Pyruvate. L-Serine <=> Pyruvate + Ammonia (R00220, EC 4.3.1.17, 4.3.1.19). Catalysed by L-serine dehydratase: KW076_00505; threonine dehydratase: ilvA.
- 2-Oxoglutarate <=> L-Glutamate. L-Alanine + 2-Oxoglutarate <=> Pyruvate + L-Glutamate (R00258, EC 2.6.1.2). Catalysed by alanine-synthesizing transaminase: KW076_05845.
- (S)-1-Pyrroline-5-carboxylate => L-Proline. L-Proline + NAD+ <=> (S)-1-Pyrroline-5-carboxylate + NADH + H+ (R01248, EC 1.5.1.2). Catalysed by pyrroline-5-carboxylate reductase: proC.
- O-Phospho-L-serine => L-Cysteine. O-Phospho-L-serine + Hydrogen sulfide <=> L-Cysteine + Orthophosphate (R07274, EC 2.5.1.47). Catalysed by cysteine synthase: cysK.
- L-Histidinol => L-Histidine. L-Histidinol + 2 NAD+ + H2O <=> L-Histidine + 2 NADH + 2 H+ (R01158, EC 1.1.1.23). Catalysed by histidinol dehydrogenase: hisD.
- L-Leucine <=> 4-Methyl-2-oxopentanoate. L-Leucine + 2-Oxoglutarate <=> 4-Methyl-2-oxopentanoate + L-Glutamate (R01090, EC 2.6.1.42). Catalysed by branched-chain amino acid aminotransferase: KW076_09990.

This pathway is Biosynthesis of amino acids - Micrococcus porci.
KEGG pathway mpor01230
Class: Pathway map

This map presents a modular architecture of the biosynthesis pathways of twenty amino acids, which may be viewed as consisting of the core part and its extensions. The core part is the KEGG module for conversion of three-carbon compounds from glyceraldehyde-3P to pyruvate, together with the pathways around serine and glycine. This KEGG module is the most conserved one in the KEGG MODULE database and is found in almost all the completely sequenced genomes. The extensions are the pathways containing the reaction modules RM001, RM033, RM032, and RM002 for biosynthesis of branched-chain amino acids (left) and basic amino acids (bottom), and the pathways for biosynthesis of histidine and aromatic amino acids (top right). It is interesting to note that the so-called essential amino acids that cannot be synthesized in human and other organisms generally appear in these extensions. Furthermore, the bottom extension of basic amino acids appears to be most divergent containing multiple pathways for lysine biosynthesis and multiple gene sets for arginine biosynthesis.

[Modules complete in this genome]
- Valine/isoleucine biosynthesis, pyruvate => valine / 2-oxobutanoate => isoleucine (M00019)
- Serine biosynthesis, glycerate-3P => serine (M00020)
- Cysteine biosynthesis, serine => cysteine (M00021)
- Histidine biosynthesis, PRPP => histidine (M00026)
- Ornithine biosynthesis, glutamate => ornithine (M00028)
- Cysteine biosynthesis, homocysteine + serine => cysteine (M00338)
- Citrate cycle, first carbon oxidation, oxaloacetate => 2-oxoglutarate (M00010)
- Glycolysis, core module involving three-carbon compounds (M00002)
- PRPP biosynthesis, ribose-5P => PRPP (M00005)
- Pentose phosphate pathway, non-oxidative phase, fructose-6P => ribose-5P (M00007)
- Proline biosynthesis, glutamate => proline (M00015)
- Lysine biosynthesis, succinyl-DAP pathway, aspartate => lysine (M00016)
- Threonine biosynthesis, aspartate => homoserine => threonine (M00018)
- Isoleucine biosynthesis, threonine => 2-oxobutanoate => isoleucine (M00570)
- Leucine biosynthesis, 2-oxoisovalerate => 2-oxoisocaproate (M00432)
- Arginine biosynthesis, ornithine => arginine (M00844)
